One subsystem of KBase model GCF_000014745.1, a genome-scale metabolic model of Maricaulis maris MCS10: 26 reactions and 27 genes.
The model file names no subsystems; reactions are grouped by the subsystem or pathway that their identifiers have in BiGG, VMH, KEGG or MetaCyc, so a group may be only a fragment of its pathway.

- ATP + Propionyl-CoA + H2CO3 => ADP + Phosphate + H+ + D-methylmalonyl-CoA in the cytosol. Propanoyl-CoA:carbon-dioxide ligase (ADP-forming) (EC 6.4.1.3), encoded by MMAR10_RS09090. KEGG R01859.
- L-methylmalonyl-CoA <=> D-methylmalonyl-CoA in the cytosol. Methylmalonyl-CoA epimerase (EC 5.1.99.1), encoded by MMAR10_RS07130. KEGG R02765.
- NAD + 2-methyl-3-hydroxy-butyryl-CoA <=> NADH + H+ + 2-Methylacetoacetyl-CoA in the cytosol. (2S,3S)-3-hydroxy-2-methylbutanoyl-CoA:NAD+ oxidoreductase (EC 1.1.1.178, 1.1.1.35), encoded by MMAR10_RS13690 and MMAR10_RS02820. KEGG R04203.
- Acetyl-CoA + Propionyl-CoA <=> CoA + 2-Methylacetoacetyl-CoA in the cytosol. acetyl-CoA:propanoyl-CoA 2-C-acetyltransferase (EC 2.3.1.16, 2.3.1.9), encoded by MMAR10_RS02810 and MMAR10_RS03620 and MMAR10_RS13750. KEGG R00927.
- Dihydrolipoamide + Isobutyryl-CoA <=> CoA + S-(2-Methylpropionyl)-dihydrolipoamide in the cytosol. 2-methylpropanoyl-CoA:enzyme N6-(dihydrolipoyl)lysine S-(2-methylpropanoyl)transferase (EC 2.3.1.168), encoded by MMAR10_RS03665. KEGG R02662.
- Lipoamide + 2-Methyl-1-hydroxypropyl-TPP <=> TPP + S-(2-Methylpropionyl)-dihydrolipoamide in the cytosol. rxn07431 (EC 1.2.4.4), encoded by MMAR10_RS03660 and MMAR10_RS03655. KEGG R07600.
- TPP + H+ + 3MOP => CO2 + 2-Methyl-1-hydroxybutyl-TPP in the cytosol. rxn07434 (EC 1.2.4.4), encoded by MMAR10_RS03660 and MMAR10_RS03655. KEGG R07603.
- Lipoamide + 2-Methyl-1-hydroxybutyl-TPP <=> TPP + S-(2-Methylbutanoyl)-dihydrolipoamide-E in the cytosol. rxn07435 (EC 1.2.4.4), encoded by MMAR10_RS03660 and MMAR10_RS03655. KEGG R07604.
- Lipoamide + 3-Methyl-1-hydroxybutyl-TPP <=> TPP + S-(3-Methylbutanoyl)-dihydrolipoamide-E in the cytosol. rxn07433 (EC 1.2.4.4), encoded by MMAR10_RS03660 and MMAR10_RS03655. KEGG R07602.
- TPP + H+ + 3-Methyl-2-oxobutanoate => CO2 + 2-Methyl-1-hydroxypropyl-TPP in the cytosol. rxn07430 (EC 1.2.4.4), encoded by MMAR10_RS03660 and MMAR10_RS03655. KEGG R07599.
- TPP + H+ + 4MOP <=> CO2 + 3-Methyl-1-hydroxybutyl-TPP in the cytosol. rxn07432 (EC 1.2.4.4), encoded by MMAR10_RS03660 and MMAR10_RS03655. KEGG R07601.
- Dihydrolipoamide + Isovaleryl-CoA <=> CoA + S-(3-Methylbutanoyl)-dihydrolipoamide-E in the cytosol. 3-methylbutanoyl-CoA:enzyme N6-(dihydrolipoyl)lysine S-(3-methylbutanoyl)transferase (EC 2.3.1.168), encoded by MMAR10_RS03665. KEGG R04097.
- Dihydrolipoamide + 2-Methylbutyryl-CoA <=> CoA + S-(2-Methylbutanoyl)-dihydrolipoamide-E in the cytosol. (S)-2-methylbutanoyl-CoA:enzyme N6-(dihydrolipoyl)lysine S-(2-methylbutanoyl)transferase (EC 2.3.1.168), encoded by MMAR10_RS03665. KEGG R03174.
- HMG-CoA <=> H2O + 3-Methylglutaconyl-CoA in the cytosol. (S)-3-Hydroxy-3-methylglutaryl-CoA hydro-lyase (trans-3-methylglutaconyl-CoA-forming) (EC 4.2.1.18), encoded by MMAR10_RS08960. KEGG R02085.
- ATP + H2CO3 + Dimethylacryloyl-CoA <=> ADP + Phosphate + H+ + 3-Methylglutaconyl-CoA in the cytosol. 3-Methylcrotonoyl-CoA:carbon-dioxide ligase (ADP-forming) (EC 6.4.1.4), encoded by MMAR10_RS08950 or MMAR10_RS08985. KEGG R04138.
- 2-Oxoglutarate + L-Isoleucine <=> L-Glutamate + 3MOP in the cytosol. L-Isoleucine:2-oxoglutarate aminotransferase (EC 2.6.1.42), encoded by MMAR10_RS01475. KEGG R02199.
- 2-Oxoglutarate + L-Valine <=> L-Glutamate + 3-Methyl-2-oxobutanoate in the cytosol. L-Valine:2-oxoglutarate aminotransferase (EC 2.6.1.42, 2.6.1.6), encoded by MMAR10_RS01475. KEGG R01214.
- 2-Oxoglutarate + L-Leucine <=> L-Glutamate + 4MOP in the cytosol. L-Leucine:2-oxoglutarate aminotransferase (EC 2.6.1.42, 2.6.1.6, 2.6.1.67), encoded by MMAR10_RS01475. KEGG R01090.
- H2O + NAD + L-Leucine <=> NADH + NH3 + H+ + 4MOP in the cytosol. L-leucine:NAD+ oxidoreductase(deaminating) (EC 1.4.1.9), encoded by MMAR10_RS04990. KEGG R01088.
- H2O + NAD + L-Valine <=> NADH + NH3 + H+ + 3-Methyl-2-oxobutanoate in the cytosol. L-Valine:NAD+ oxidoreductase(deaminating) (EC 1.4.1.-, 1.4.1.23, 1.4.1.9), encoded by MMAR10_RS04990. KEGG R01434.
- H2O + Methacrylyl-CoA <=> (S)-3-Hydroxyisobutyryl-CoA in the cytosol. (S)-3-Hydroxyisobutyryl-CoA hydro-lyase (EC 4.2.1.17), encoded by MMAR10_RS03905 or (MMAR10_RS13885 and MMAR10_RS01605 and MMAR10_RS13690 and MMAR10_RS01385 and MMAR10_RS08685 and MMAR10_RS15835 and MMAR10_RS11660). KEGG R04224.
- H2O + (S)-3-Hydroxyisobutyryl-CoA => CoA + H+ + 3-Hydroxyisobutyrate in the cytosol. (S)-3-Hydroxyisobutyryl-CoA hydrolase (EC 3.1.2.4), encoded by MMAR10_RS08010. KEGG R05064.
- 2-methyl-3-hydroxy-butyryl-CoA <=> H2O + Tiglyl-CoA in the cytosol. (2S,3S)-3-Hydroxy-2-methylbutanoyl-CoA hydro-liase (EC 4.2.1.17), encoded by (MMAR10_RS13885 and MMAR10_RS01605 and MMAR10_RS13690 and MMAR10_RS01385 and MMAR10_RS08685 and MMAR10_RS15835 and MMAR10_RS11660) or MMAR10_RS02820. KEGG R04204.
- FADH2 + Tiglyl-CoA => FAD + H+ + 2-Methylbutyryl-CoA in the cytosol. Branched-chain acyl-CoA dehydrogenase (EC 1.3.99.12), encoded by MMAR10_RS08025.
- FADH2 + Dimethylacryloyl-CoA => FAD + H+ + Isovaleryl-CoA in the cytosol. 3-Methylbutanoyl-CoA:(acceptor) 2,3-oxidoreductase (EC 1.3.8.4, 1.3.99.10, 1.3.99.3), encoded by MMAR10_RS09010. KEGG R04095.
- L-methylmalonyl-CoA <=> Succinyl-CoA in the cytosol. (R)-Methylmalonyl-CoA CoA-carbonylmutase (EC 5.4.99.2), encoded by MMAR10_RS05820 and MMAR10_RS05825. KEGG R00833.

Genes: MMAR10_RS03660, MMAR10_RS03655, MMAR10_RS08010, MMAR10_RS08025, MMAR10_RS09090, MMAR10_RS13690, MMAR10_RS02820, MMAR10_RS03665, MMAR10_RS08960, MMAR10_RS01475, MMAR10_RS04990, MMAR10_RS03905, MMAR10_RS13885, MMAR10_RS01605, MMAR10_RS01385, MMAR10_RS08685, MMAR10_RS15835, MMAR10_RS11660, MMAR10_RS07130, MMAR10_RS09010, MMAR10_RS05820, MMAR10_RS05825, MMAR10_RS08950, MMAR10_RS08985, MMAR10_RS02810, MMAR10_RS03620, MMAR10_RS13750

Subsystem: Valine, leucine and isoleucine degradation